# Metabolic pathways - Catenulispora acidiphila (part 8 of 8)
KEGG pathway cai01100
Organism: Catenulispora acidiphila (Prokaryotes > Bacteria > Actinomycetota > Catenulispora)
Derived from the reference map by orthology, which does not show that the pathway is active here.

Further reactions
Nitroalkane <=> Nitrite. Ethylnitronate + Oxygen + Reduced FMN <=> Acetaldehyde + Nitrite + FMN + H2O (R00025, EC 1.13.12.16). Catalysed by nitronate monooxygenase: Caci_5043.
4-Hydroxy-2-oxoglutarate <=> Glyoxylate. 4-Hydroxy-2-oxoglutarate <=> Pyruvate + Glyoxylate (R00470, EC 4.1.3.42). Catalysed by 2-dehydro-3-deoxyphosphogluconate aldolase / (4S)-4-hydroxy-2-oxoglutarate aldolase: Caci_0719, Caci_5015.
L-Asparagine <=> L-Aspartate. ATP + L-Aspartate + L-Glutamine + H2O <=> AMP + Diphosphate + L-Asparagine + L-Glutamate (R00578, EC 6.3.5.4). Catalysed by asparagine synthase (glutamine-hydrolysing): Caci_4250, Caci_6999.
ITP <=> IMP. ITP + H2O <=> IMP + Diphosphate (R00720, EC 3.6.1.66). Catalysed by XTP/dITP diphosphohydrolase: Caci_7551.
ITP <=> IDP. ATP + IDP <=> ADP + ITP (R00722, EC 2.7.4.6). Catalysed by nucleoside-diphosphate kinase: Caci_2331.
Ethanol <=> Acetaldehyde. Ethanol + NADP+ <=> Acetaldehyde + NADPH + H+ (R00746, EC 1.1.1.2). Catalysed by alcohol dehydrogenase (NADP+): Caci_8883.
Ethanol <=> Acetaldehyde. Ethanol + NAD+ <=> Acetaldehyde + NADH + H+ (R00754, EC 1.1.1.1). Catalysed by S-(hydroxymethyl)glutathione dehydrogenase / alcohol dehydrogenase: Caci_5895; alcohol dehydrogenase, propanol-preferring: Caci_1323.
D-Sorbitol <=> D-Fructose. D-Sorbitol + NAD+ <=> D-Fructose + NADH + H+ (R00875, EC 1.1.1.14). Catalysed by L-iditol 2-dehydrogenase: Caci_5268.
D-Ribose <=> D-Ribose 5-phosphate. ATP + D-Ribose <=> ADP + D-Ribose 5-phosphate (R01051, EC 2.7.1.15). Catalysed by ribokinase: Caci_6715.
ADP-ribose <=> D-Ribose 5-phosphate. ADP-ribose + H2O <=> AMP + D-Ribose 5-phosphate (R01054, EC 3.6.1.13). Catalysed by ADP-ribose diphosphatase: Caci_6422.
O-Acetyl-L-homoserine <=> L-Homocysteine. O-Acetyl-L-homoserine + Hydrogen sulfide <=> L-Homocysteine + Acetate (R01287, EC 2.5.1.49). Catalysed by O-acetylhomoserine (thiol)-lyase: Caci_6243.
1,4-beta-D-Xylan <=> D-Xylose. D-Xylose + 1,4-beta-D-Xylan <=> 1,4-beta-D-Xylan + H2O (R01433, EC 3.2.1.37). Catalysed by xylan 1,4-beta-xylosidase: Caci_3599, Caci_3822.
D-Xylose <=> D-Xylulose (R01432, EC 5.3.1.5). Catalysed by xylose isomerase: Caci_6687.
D-Xylose <=> Xylitol. Xylitol + Oxygen <=> D-Xylose + Hydrogen peroxide (R07152, EC 1.1.3.41). Catalysed by alditol oxidase: Caci_1977.
Cob(I)alamin <=> Cobamide coenzyme. ATP + Cob(I)alamin <=> Triphosphate + Cobamide coenzyme (R01492, EC 2.5.1.17). Catalysed by cob(I)alamin adenosyltransferase: Caci_1221; cob(I)alamin adenosyltransferase: Caci_6038.
Deoxycytidine <=> dCMP. dCMP + H2O <=> Deoxycytidine + Orthophosphate (R01664, EC 3.1.3.5). Catalysed by 5'-nucleotidase: Caci_2194.
Pyridoxal <=> Pyridoxamine. Pyridoxamine + H2O + Oxygen <=> Pyridoxal + Ammonia + Hydrogen peroxide (R01710, EC 1.4.3.5). Catalysed by pyridoxamine 5'-phosphate oxidase: Caci_8786.
Pyridoxal <=> Pyridoxine. Pyridoxine + Oxygen <=> Pyridoxal + Hydrogen peroxide (R01711, EC 1.4.3.5). Catalysed by pyridoxamine 5'-phosphate oxidase: Caci_8786.
(R)-S-Lactoylglutathione <=> (R)-Lactate. (R)-S-Lactoylglutathione + H2O <=> Glutathione + (R)-Lactate (R01736, EC 3.1.2.6). Catalysed by hydroxyacylglutathione hydrolase: Caci_2364.
O-Acetyl-L-homoserine <=> L-Homoserine. Acetyl-CoA + L-Homoserine <=> CoA + O-Acetyl-L-homoserine (R01776, EC 2.3.1.31). Catalysed by homoserine O-acetyltransferase/O-succinyltransferase: Caci_3432, Caci_6242.
D-Glucosamine <=> D-Glucosaminide. D-Glucosamine + D-Glucosaminide <=> D-Glucosaminide + H2O (R01966, EC 3.2.1.165). Catalysed by exo-1,4-beta-D-glucosaminidase: Caci_7497.
O-Acetyl-L-homoserine <=> L-Homocysteine. O-Acetyl-L-homoserine + Thiosulfate + Thioredoxin + H+ <=> L-Homocysteine + Sulfite + Thioredoxin disulfide + Acetate (R02026). Catalysed by cystathionine gamma-synthase: Caci_0658; O-acetylhomoserine (thiol)-lyase: Caci_6243.
Imidazole-4-acetaldehyde <=> Imidazole-4-acetate. Imidazole-4-acetaldehyde + NAD+ + H2O <=> Imidazole-4-acetate + NADH + H+ (R04065, EC 1.2.1.3). Catalysed by aldehyde dehydrogenase (NAD+): Caci_0798, Caci_2132, Caci_7300.
Nicotinamide-beta-riboside <=> Nicotinamide. Nicotinamide-beta-riboside + Orthophosphate <=> Nicotinamide + alpha-D-Ribose 1-phosphate (R02294, EC 2.4.2.1). Catalysed by purine-nucleoside phosphorylase: Caci_0804.
Nicotinamide-beta-riboside <=> Nicotinamide D-ribonucleotide. Nicotinamide D-ribonucleotide + H2O <=> Nicotinamide-beta-riboside + Orthophosphate (R02323, EC 3.1.3.5). Catalysed by 5'-nucleotidase: Caci_2194.
Nicotinamide D-ribonucleotide <=> NAD+. NAD+ + H2O <=> AMP + Nicotinamide D-ribonucleotide (R00103, EC 3.6.1.22). Catalysed by NAD+ diphosphatase: Caci_7803.
Nicotinamide D-ribonucleotide <=> NAD+. ATP + Nicotinamide D-ribonucleotide <=> Diphosphate + NAD+ (R00137, EC 2.7.7.18). Catalysed by nicotinate-nucleotide adenylyltransferase: Caci_7259.
Nicotinamide D-ribonucleotide <=> Nicotinate D-ribonucleotide. Nicotinamide D-ribonucleotide + H2O <=> Nicotinate D-ribonucleotide + Ammonia (R02322, EC 3.5.1.42). Catalysed by nicotinamide-nucleotide amidase: Caci_7846.
L-Rhamnose <=> L-Rhamnulose (R02437, EC 5.3.1.14). Catalysed by L-rhamnose isomerase / sugar isomerase: Caci_6712.
L-Rhamnulose <=> L-Rhamnulose 1-phosphate. ATP + L-Rhamnulose <=> ADP + L-Rhamnulose 1-phosphate (R03014, EC 2.7.1.5). Catalysed by rhamnulokinase: Caci_6710.
Deoxycytidine <=> Deoxyuridine. Deoxycytidine + H2O <=> Deoxyuridine + Ammonia (R02485, EC 3.5.4.5). Catalysed by cytidine deaminase: Caci_0786.
Deoxyuridine <=> dUMP. ATP + Deoxyuridine <=> ADP + dUMP (R02099, EC 2.7.1.21). Catalysed by thymidine kinase: Caci_0234.
Deoxyuridine <=> dUMP. dUMP + H2O <=> Deoxyuridine + Orthophosphate (R02102, EC 3.1.3.5). Catalysed by 5'-nucleotidase: Caci_2194.
Deoxyuridine <=> Uracil. Deoxyuridine + Orthophosphate <=> Uracil + 2-Deoxy-D-ribose 1-phosphate (R02484, EC 2.4.2.4, 2.4.2.1). Catalysed by thymidine phosphorylase: Caci_0787; purine-nucleoside phosphorylase: Caci_0804.
Mannitol <=> D-Mannitol 1-phosphate. Protein N(pi)-phospho-L-histidine + Mannitol <=> Protein histidine + D-Mannitol 1-phosphate (R02704, EC 2.7.1.197). Catalysed by mannitol PTS system EIIA component: Caci_5269; mannitol PTS system EIICBA or EIICB component: Caci_5271.
beta-D-Fructose 6-phosphate <=> alpha-D-Glucose 6-phosphate. alpha-D-Glucose 6-phosphate <=> beta-D-Fructose 6-phosphate (R02740, EC 5.3.1.9). Catalysed by glucose-6-phosphate isomerase: Caci_7561.
2-Deoxy-D-ribose 5-phosphate <=> Deoxyribose. 2-Deoxy-D-ribose 5-phosphate + ADP <=> Deoxyribose + ATP (R02750, EC 2.7.1.15). Catalysed by ribokinase: Caci_6715.
3-Oxoacyl-[acyl-carrier protein] <=> (3R)-3-Hydroxyacyl-[acyl-carrier protein]. (3R)-3-Hydroxyacyl-[acyl-carrier protein] + NADP+ <=> 3-Oxoacyl-[acyl-carrier protein] + NADPH + H+ (R02767, EC 1.1.1.100). Catalysed by 3-oxoacyl-[acyl-carrier protein] reductase: Caci_1148, Caci_1368, Caci_2301, Caci_2778, Caci_3102, Caci_3849, Caci_4663, Caci_4828, Caci_5766, Caci_5774, Caci_6839.
UDP-N-acetylmuramoyl-L-alanine <=> UDP-N-acetylmuramoyl-L-alanyl-D-glutamate. ATP + UDP-N-acetylmuramoyl-L-alanine + D-Glutamate <=> ADP + Orthophosphate + UDP-N-acetylmuramoyl-L-alanyl-D-glutamate (R02783, EC 6.3.2.9). Catalysed by UDP-N-acetylmuramoylalanine--D-glutamate ligase: Caci_6119.
UDP-N-acetylmuramoyl-L-alanyl-gamma-D-glutamyl-L-lysine <=> UDPMurNAc(oyl-L-Ala-D-gamma-Glu-L-Lys-D-Ala-D-Ala). ATP + UDP-N-acetylmuramoyl-L-alanyl-gamma-D-glutamyl-L-lysine + D-Alanyl-D-alanine <=> ADP + Orthophosphate + UDPMurNAc(oyl-L-Ala-D-gamma-Glu-L-Lys-D-Ala-D-Ala) (R04573, EC 6.3.2.10). Catalysed by UDP-N-acetylmuramoyl-tripeptide--D-alanyl-D-alanine ligase: Caci_1658, Caci_5795.
UDPMurNAc(oyl-L-Ala-D-gamma-Glu-L-Lys-D-Ala-D-Ala) <=> MurAc(oyl-L-Ala-D-gamma-Glu-L-Lys-D-Ala-D-Ala)-diphospho-undecaprenol. UDPMurNAc(oyl-L-Ala-D-gamma-Glu-L-Lys-D-Ala-D-Ala) + di-trans,poly-cis-Undecaprenyl phosphate <=> UMP + MurAc(oyl-L-Ala-D-gamma-Glu-L-Lys-D-Ala-D-Ala)-diphospho-undecaprenol (R05629, EC 2.7.8.13). Catalysed by phospho-N-acetylmuramoyl-pentapeptide-transferase: Caci_1374, Caci_1659.
MurAc(oyl-L-Ala-D-gamma-Glu-L-Lys-D-Ala-D-Ala)-diphospho-undecaprenol <=> Undecaprenyl-diphospho-N-acetylmuramoyl-(N-acetylglucosamine)-L-alanyl-gamma-D-glutamyl-L-lysyl-D-alanyl-D-alanine. MurAc(oyl-L-Ala-D-gamma-Glu-L-Lys-D-Ala-D-Ala)-diphospho-undecaprenol + UDP-N-acetyl-alpha-D-glucosamine <=> Undecaprenyl-diphospho-N-acetylmuramoyl-(N-acetylglucosamine)-L-alanyl-gamma-D-glutamyl-L-lysyl-D-alanyl-D-alanine + UDP (R05662, EC 2.4.1.227). Catalysed by UDP-N-acetylglucosamine--N-acetylmuramyl-(pentapeptide) pyrophosphoryl-undecaprenol N-acetylglucosamine transferase: Caci_6113.
XTP <=> Xanthosine 5'-phosphate. XTP + H2O <=> Xanthosine 5'-phosphate + Diphosphate (R02720, EC 3.6.1.66). Catalysed by XTP/dITP diphosphohydrolase: Caci_7551.
Pantetheine <=> Pantetheine 4'-phosphate. ATP + Pantetheine <=> ADP + Pantetheine 4'-phosphate (R02971, EC 2.7.1.33). Catalysed by type I pantothenate kinase: Caci_0982; type III pantothenate kinase: Caci_8379.
UDP-N-acetylmuramoyl-L-alanine <=> UDP-N-acetylmuramate. ATP + UDP-N-acetylmuramate + L-Alanine <=> ADP + Orthophosphate + UDP-N-acetylmuramoyl-L-alanine (R03193, EC 6.3.2.8). Catalysed by UDP-N-acetylmuramate--alanine ligase: Caci_6112.
O-Acetyl-L-homoserine <=> L-Cystathionine. O-Acetyl-L-homoserine + L-Cysteine <=> L-Cystathionine + Acetate (R03217, EC 2.5.1.48). Catalysed by cystathionine gamma-synthase: Caci_0658.
4-Trimethylammoniobutanal <=> 4-Trimethylammoniobutanoate. 4-Trimethylammoniobutanal + NAD+ + H2O <=> 4-Trimethylammoniobutanoate + NADH + H+ (R03283, EC 1.2.1.3). Catalysed by aldehyde dehydrogenase (NAD+): Caci_0798, Caci_2132, Caci_7300.
2-Carboxy-2,5-dihydro-5-oxofuran-2-acetate <=> 3-Carboxy-cis,cis-muconate (R03307, EC 5.5.1.2). Catalysed by 3-carboxy-cis,cis-muconate cycloisomerase: Caci_4888.
3-Carboxy-cis,cis-muconate <=> 3,4-Dihydroxybenzoate. 3,4-Dihydroxybenzoate + Oxygen <=> 3-Carboxy-cis,cis-muconate (R01631, EC 1.13.11.3). Catalysed by protocatechuate 3,4-dioxygenase, alpha subunit: Caci_4889; protocatechuate 3,4-dioxygenase, beta subunit: Caci_4890.
2-Carboxy-2,5-dihydro-5-oxofuran-2-acetate <=> 2-Oxo-2,3-dihydrofuran-5-acetate. 2-Carboxy-2,5-dihydro-5-oxofuran-2-acetate <=> 2-Oxo-2,3-dihydrofuran-5-acetate + CO2 (R03470, EC 4.1.1.44). Catalysed by 4-carboxymuconolactone decarboxylase: Caci_2396, Caci_7471; 3-oxoadipate enol-lactonase / 4-carboxymuconolactone decarboxylase: Caci_4887.
Carbamate <=> Carbamoyl phosphate. ATP + Carbamate <=> ADP + Carbamoyl phosphate (R01395, EC 2.7.2.2, 6.3.5.5). Catalysed by carbamate kinase: Caci_1878; carbamoyl-phosphate synthase large subunit: Caci_2405; carbamoyl-phosphate synthase small subunit: Caci_2404.
Hydrogen selenide <=> Selenophosphoric acid. ATP + Hydrogen selenide + H2O <=> AMP + Selenophosphoric acid + Orthophosphate (R03595, EC 2.7.9.3). Catalysed by selenide, water dikinase: Caci_0549, Caci_5690.
Selenophosphoric acid <=> L-Selenocysteinyl-tRNA(Sec). L-Seryl-tRNA(Sec) + Selenophosphoric acid <=> L-Selenocysteinyl-tRNA(Sec) + Orthophosphate (R08219, EC 2.9.1.1). Catalysed by L-seryl-tRNA(Ser) seleniumtransferase: Caci_5689.
2-Dehydro-3-deoxy-L-fuconate <=> L-Fuconate. L-Fuconate <=> 2-Dehydro-3-deoxy-L-fuconate + H2O (R03688, EC 4.2.1.68). Catalysed by L-fuconate dehydratase: Caci_4921.
Aminoacetone <=> Methylglyoxal. Aminoacetone + H2O + Oxygen <=> Methylglyoxal + Ammonia + Hydrogen peroxide (R02529, EC 1.4.3.21). Catalysed by primary-amine oxidase: Caci_2627.
Phylloquinone <=> Phylloquinol. Phylloquinone + NADH + H+ <=> Phylloquinol + NAD+ (R03816, EC 1.6.5.2). Catalysed by NAD(P)H dehydrogenase (quinone): Caci_3342, Caci_4131; NAD(P)H dehydrogenase (quinone): Caci_2478, Caci_3618, Caci_4944; NAD(P)H dehydrogenase (quinone): Caci_0025, Caci_6538.
Glutaminyl-tRNA <=> L-Glutamyl-tRNA(Gln). Glutaminyl-tRNA + L-Glutamate + Orthophosphate + ADP <=> L-Glutamyl-tRNA(Gln) + L-Glutamine + ATP + H2O (R03905, EC 6.3.5.7). Catalysed by aspartyl-tRNA(Asn)/glutamyl-tRNA(Gln) amidotransferase subunit A: Caci_1318; aspartyl-tRNA(Asn)/glutamyl-tRNA(Gln) amidotransferase subunit B: Caci_1322; aspartyl-tRNA(Asn)/glutamyl-tRNA(Gln) amidotransferase subunit C: Caci_1317.
2-Hydroxyglutarate <=> 2-Hydroxyglutaryl-CoA. Acetyl-CoA + 2-Hydroxyglutarate <=> Acetate + 2-Hydroxyglutaryl-CoA (R04000, EC 2.8.3.12). Catalysed by glutaconate CoA-transferase, subunit A: Caci_2126; glutaconate CoA-transferase, subunit B: Caci_2127.
3-Hydroxyisovaleryl-CoA <=> 3-Methylcrotonyl-CoA. 3-Hydroxyisovaleryl-CoA <=> 3-Methylcrotonyl-CoA + H2O (R04137, EC 4.2.1.17). Catalysed by enoyl-CoA hydratase: Caci_1281, Caci_7935; 3-hydroxyacyl-CoA dehydrogenase / enoyl-CoA hydratase / 3-hydroxybutyryl-CoA epimerase: Caci_5261.
Globoside <=> alpha-D-Galactosyl-(1->4)-beta-D-galactosyl-(1->4)-beta-D-glucosyl-(1<->1)-ceramide. alpha-D-Galactosyl-(1->4)-beta-D-galactosyl-(1->4)-beta-D-glucosyl-(1<->1)-ceramide + N-Acetyl-D-galactosamine <=> Globoside + H2O (R04184, EC 3.2.1.52). Catalysed by hexosaminidase: Caci_4251, Caci_4810, Caci_5654, Caci_7198, Caci_8105.
alpha-D-Galactosyl-(1->4)-beta-D-galactosyl-(1->4)-beta-D-glucosyl-(1<->1)-ceramide <=> Lactosylceramide. alpha-D-Galactosyl-(1->4)-beta-D-galactosyl-(1->4)-beta-D-glucosyl-(1<->1)-ceramide + H2O <=> D-Galactose + Lactosylceramide (R03618, EC 3.2.1.22). Catalysed by alpha-galactosidase: Caci_4693; alpha-galactosidase: Caci_4439, Caci_7223.
(2S,3S)-3-Hydroxy-2-methylbutanoyl-CoA <=> 2-Methylacetoacetyl-CoA. (2S,3S)-3-Hydroxy-2-methylbutanoyl-CoA + NAD+ <=> 2-Methylacetoacetyl-CoA + NADH + H+ (R04203, EC 1.1.1.35). Catalysed by 3-hydroxyacyl-CoA dehydrogenase / enoyl-CoA hydratase / 3-hydroxybutyryl-CoA epimerase: Caci_5261.
(2S,3S)-3-Hydroxy-2-methylbutanoyl-CoA <=> 2-Methylbut-2-enoyl-CoA. (2S,3S)-3-Hydroxy-2-methylbutanoyl-CoA <=> 2-Methylbut-2-enoyl-CoA + H2O (R04204, EC 4.2.1.17). Catalysed by enoyl-CoA hydratase: Caci_1281, Caci_7935; 3-hydroxyacyl-CoA dehydrogenase / enoyl-CoA hydratase / 3-hydroxybutyryl-CoA epimerase: Caci_5261.
2-Methylbut-2-enoyl-CoA <=> (S)-2-Methylbutanoyl-CoA. (S)-2-Methylbutanoyl-CoA + Acceptor <=> 2-Methylbut-2-enoyl-CoA + Reduced acceptor (R03172, EC 1.3.8.5, 1.3.8.7). Catalysed by acyl-CoA dehydrogenase: Caci_1151, Caci_2118, Caci_3222, Caci_4432, Caci_5525, Caci_6321, Caci_6995, Caci_7441, Caci_7442; short-chain 2-methylacyl-CoA dehydrogenase: Caci_2187.
4-Hydroxyphenylethanol <=> 4-Hydroxyphenylacetaldehyde. 4-Hydroxyphenylethanol + NAD+ <=> 4-Hydroxyphenylacetaldehyde + NADH + H+ (R04304, EC 1.1.1.90). Catalysed by aryl-alcohol dehydrogenase: Caci_6462.
O-1-Alk-1-enyl-2-acyl-sn-glycero-3-phosphoethanolamine <=> 1-Alkenyl-2-acylglycerol. O-1-Alk-1-enyl-2-acyl-sn-glycero-3-phosphoethanolamine + H2O <=> 1-Alkenyl-2-acylglycerol + Ethanolamine phosphate (R07381, EC 3.1.4.3). Catalysed by phospholipase C: Caci_0180, Caci_0605, Caci_3844, Caci_5107, Caci_5955, Caci_7366, Caci_7483.
4-Carboxy-4-hydroxy-2-oxoadipate <=> (1E)-4-Oxobut-1-ene-1,2,4-tricarboxylate. 4-Carboxy-4-hydroxy-2-oxoadipate <=> (1E)-4-Oxobut-1-ene-1,2,4-tricarboxylate + H2O (R04478, EC 4.2.1.83). Catalysed by 4-oxalmesaconate hydratase: Caci_3915.
N-Acetyl-D-galactosaminyl-(N-acetylneuraminyl)-D-galactosyl-D-glucosylceramide <=> GM3. N-Acetyl-D-galactosaminyl-(N-acetylneuraminyl)-D-galactosyl-D-glucosylceramide + H2O <=> GM3 + N-Acetyl-D-galactosamine (R04586, EC 3.2.1.52). Catalysed by hexosaminidase: Caci_4251, Caci_4810, Caci_5654, Caci_7198, Caci_8105.
Cortolone <=> Tetrahydrocortisone. Cortolone + NAD+ <=> Tetrahydrocortisone + NADH + H+ (R04831, EC 1.1.1.53). Catalysed by 3alpha(or 20beta)-hydroxysteroid dehydrogenase: Caci_8769.
Cortol <=> Urocortisol. Cortol + NAD+ <=> Urocortisol + NADH + H+ (R04834, EC 1.1.1.53). Catalysed by 3alpha(or 20beta)-hydroxysteroid dehydrogenase: Caci_8769.
Pregnanediol <=> Pregnanolone. Pregnanediol + NAD+ <=> Pregnanolone + NADH + H+ (R04847, EC 1.1.1.53). Catalysed by 3alpha(or 20beta)-hydroxysteroid dehydrogenase: Caci_8769.
3-(3-Hydroxyphenyl)propanoic acid <=> 3-(2,3-Dihydroxyphenyl)propanoate. 3-(3-Hydroxyphenyl)propanoic acid + Oxygen + NADH + H+ <=> 3-(2,3-Dihydroxyphenyl)propanoate + H2O + NAD+ (R06786, EC 1.14.13.127). Catalysed by 3-(3-hydroxy-phenyl)propionate hydroxylase: Caci_6461.
Phenylpropanoate <=> cis-3-(Carboxy-ethyl)-3,5-cyclo-hexadiene-1,2-diol. Phenylpropanoate + Oxygen + NADH + H+ <=> cis-3-(Carboxy-ethyl)-3,5-cyclo-hexadiene-1,2-diol + NAD+ (R06782, EC 1.14.12.19). Catalysed by 3-phenylpropionate/trans-cinnamate dioxygenase ferredoxin reductase component: Caci_1305, Caci_2641, Caci_4333, Caci_5995; 3-phenylpropionate/trans-cinnamate dioxygenase ferredoxin component: Caci_2265.
5-Hydroxyindoleacetaldehyde <=> 5-Hydroxyindoleacetate. 5-Hydroxyindoleacetaldehyde + NAD+ + H2O <=> 5-Hydroxyindoleacetate + H+ + NADH (R04903, EC 1.2.1.3). Catalysed by aldehyde dehydrogenase (NAD+): Caci_0798, Caci_2132, Caci_7300.
L-Selenocysteine <=> L-Selenocystathionine. O-Phosphorylhomoserine + L-Selenocysteine <=> L-Selenocystathionine + Orthophosphate (R04944, EC 2.5.1.48). Catalysed by cystathionine gamma-synthase: Caci_0658.
L-Selenocystathionine <=> Selenohomocysteine. L-Selenocystathionine + H2O <=> Selenohomocysteine + Ammonia + Pyruvate (R04941, EC 4.4.1.13). Catalysed by cysteine-S-conjugate beta-lyase: Caci_6332.
Selenohomocysteine <=> L-Selenomethionine. Selenohomocysteine + 5-Methyltetrahydropteroyltri-L-glutamate <=> L-Selenomethionine + Tetrahydropteroyltri-L-glutamate (R09365, EC 2.1.1.13). Catalysed by 5-methyltetrahydrofolate--homocysteine methyltransferase: Caci_5363.
L-Selenomethionine <=> Methaneselenol. L-Selenomethionine + H2O <=> Methaneselenol + Ammonia + 2-Oxobutanoate (R04770, EC 4.4.1.11). Catalysed by methionine-gamma-lyase: Caci_5539.
L-Selenocysteine <=> L-Selenocystathionine. O-Succinyl-L-homoserine + L-Selenocysteine <=> L-Selenocystathionine + Succinate (R04946, EC 2.5.1.48). Catalysed by cystathionine gamma-synthase: Caci_0658.
GA2 <=> Lactosylceramide. GA2 + H2O <=> Lactosylceramide + N-Acetyl-D-galactosamine (R03492, EC 3.2.1.52). Catalysed by hexosaminidase: Caci_4251, Caci_4810, Caci_5654, Caci_7198, Caci_8105.
trans-3-Chloroacrylic acid <=> trans-3-Chloroallyl aldehyde. trans-3-Chloroallyl aldehyde + H2O <=> trans-3-Chloroacrylic acid + 2 H+ (R05237, EC 1.2.1.3). Catalysed by aldehyde dehydrogenase (NAD+): Caci_0798, Caci_2132, Caci_7300.
trans-3-Chloroallyl aldehyde <=> trans-3-Chloro-2-propene-1-ol. trans-3-Chloro-2-propene-1-ol + NAD+ <=> trans-3-Chloroallyl aldehyde + NADH + H+ (R05233, EC 1.1.1.1). Catalysed by S-(hydroxymethyl)glutathione dehydrogenase / alcohol dehydrogenase: Caci_5895; alcohol dehydrogenase, propanol-preferring: Caci_1323.
trans-3-Chloro-2-propene-1-ol <=> trans-1,3-Dichloropropene. trans-1,3-Dichloropropene + H2O <=> trans-3-Chloro-2-propene-1-ol + Hydrochloric acid (R05367, EC 3.8.1.5). Catalysed by haloalkane dehalogenase: Caci_6469.
cis-3-Chloroacrylic acid <=> cis-3-Chloroallyl aldehyde. cis-3-Chloroallyl aldehyde + H2O <=> cis-3-Chloroacrylic acid + 2 H+ (R05238, EC 1.2.1.3). Catalysed by aldehyde dehydrogenase (NAD+): Caci_0798, Caci_2132, Caci_7300.
cis-3-Chloroallyl aldehyde <=> cis-3-Chloro-2-propene-1-ol. cis-3-Chloro-2-propene-1-ol + NAD+ <=> cis-3-Chloroallyl aldehyde + NADH + H+ (R05234, EC 1.1.1.1). Catalysed by S-(hydroxymethyl)glutathione dehydrogenase / alcohol dehydrogenase: Caci_5895; alcohol dehydrogenase, propanol-preferring: Caci_1323.
cis-3-Chloro-2-propene-1-ol <=> cis-1,3-Dichloropropene. cis-1,3-Dichloropropene + H2O <=> cis-3-Chloro-2-propene-1-ol + Hydrochloric acid (R05368, EC 3.8.1.5). Catalysed by haloalkane dehalogenase: Caci_6469.
Chloroacetic acid <=> Chloroacetaldehyde. Chloroacetaldehyde + NAD+ + H2O <=> Chloroacetic acid + NADH + H+ (R05286, EC 1.2.1.3). Catalysed by aldehyde dehydrogenase (NAD+): Caci_0798, Caci_2132, Caci_7300.
2-Chloroethanol <=> 1,2-Dichloroethane. 1,2-Dichloroethane + H2O <=> 2-Chloroethanol + Hydrochloric acid (R05284, EC 3.8.1.5). Catalysed by haloalkane dehalogenase: Caci_6469.
Chloroacetic acid <=> Glycolate. Chloroacetic acid + H2O <=> Glycolate + Hydrochloric acid (R05287, EC 3.8.1.3). Catalysed by haloacetate dehalogenase: Caci_6541.
Adipate semialdehyde <=> Adipate. Adipate semialdehyde + NADP+ + H2O <=> Adipate + NADPH + H+ (R05099, EC 1.2.1.4). Catalysed by NADP-dependent aldehyde dehydrogenase: Caci_7805.
cis-2-Chloro-4-carboxymethylenebut-2-en-1,4-olide <=> 2-Chloromaleylacetate. cis-2-Chloro-4-carboxymethylenebut-2-en-1,4-olide + H2O <=> 2-Chloromaleylacetate (R05511, EC 3.1.1.45). Catalysed by carboxymethylenebutenolidase: Caci_1727, Caci_5204.
Cobalt-precorrin 3 <=> Cobalt-precorrin 4. Cobalt-precorrin 3 + S-Adenosyl-L-methionine <=> Cobalt-precorrin 4 + S-Adenosyl-L-homocysteine (R05809, EC 2.1.1.131). Catalysed by cobalt-precorrin 5A hydrolase / cobalt-factor III methyltransferase / precorrin-3B C17-methyltransferase: Caci_6033.
L-Allothreonine <=> Glycine. L-Allothreonine <=> Glycine + Acetaldehyde (R06171, EC 4.1.2.48). Catalysed by threonine aldolase: Caci_6047.
4-Fluoromuconolactone <=> 2-Maleylacetate. 4-Fluoromuconolactone + H2O <=> 2-Maleylacetate + Hydrofluoric acid (R08121, EC 3.1.1.45). Catalysed by carboxymethylenebutenolidase: Caci_1727, Caci_5204.
1D-chiro-Inositol <=> 1-Keto-D-chiro-inositol. 1D-chiro-Inositol + NAD+ <=> 1-Keto-D-chiro-inositol + NADH + H+ (R09951, EC 1.1.1.369). Catalysed by myo-inositol 2-dehydrogenase / D-chiro-inositol 1-dehydrogenase: Caci_4486.
Linamarin <=> Acetone cyanohydrin. Linamarin + H2O <=> Acetone cyanohydrin + beta-D-Glucose (R10040, EC 3.2.1.21). Catalysed by beta-glucosidase: Caci_1609, Caci_3845, Caci_4883, Caci_5221, Caci_6130; beta-glucosidase: Caci_1349, Caci_5333.
Biotin sulfoxide <=> Biotin. Biotin sulfoxide + NADPH + H+ <=> Biotin + NADP+ + H2O (R10127, EC 1.-.-.-). Catalysed by biotin/methionine sulfoxide reductase: Caci_2769.
(S)-2-Aminobutanoate <=> 2-Oxobutanoate. (S)-2-Aminobutanoate + 2-Oxoglutarate <=> 2-Oxobutanoate + L-Glutamate (R10991, EC 2.6.1.42). Catalysed by branched-chain amino acid aminotransferase: Caci_7786.
(S)-2-Aminobutanoate <=> gamma-L-Glutamyl-L-2-aminobutyrate. ATP + L-Glutamate + (S)-2-Aminobutanoate <=> ADP + Orthophosphate + gamma-L-Glutamyl-L-2-aminobutyrate (R10993, EC 6.3.2.2). Catalysed by glutamate---cysteine ligase: Caci_8028.
Dextran <=> Isomaltose (R11309, EC 3.2.1.11). Catalysed by dextranase: Caci_6973.
Bilirubin <=> Biliverdin. Bilirubin + Oxidised coenzyme F420-(gamma-Glu)n <=> Biliverdin + Reduced coenzyme F420-(gamma-Glu)n (R12481, EC 1.3.98.-). Catalysed by F420H(2)-dependent biliverdin reductase: Caci_3343, Caci_6470.
Daidzin <=> Daidzein. Daidzin + H2O <=> Daidzein + beta-D-Glucose (R13051, EC 3.2.1.21). Catalysed by beta-glucosidase: Caci_1609, Caci_3845, Caci_4883, Caci_5221, Caci_6130; beta-glucosidase: Caci_1349, Caci_5333.
2-Aminoethylphosphonate <=> Phosphonoacetaldehyde. 2-Aminoethylphosphonate + Oxygen + H2O <=> Phosphonoacetaldehyde + Ammonia + Hydrogen peroxide (R13389, EC 1.5.3.27). Catalysed by 2-(methylaminoethyl)phosphonate oxidase: Caci_6219.
Triuret <=> 1-Carboxybiuret. Triuret + H2O <=> 1-Carboxybiuret + Ammonia (R13636, EC 3.5.2.-). Catalysed by triuret hydrolase: Caci_6446.
Acyl-[acyl-carrier protein] + Malonyl-[acyl-carrier protein] <=> 3-Oxoacyl-[acyl-carrier protein] + CO2 + Acyl-carrier protein (R02768, EC 2.3.1.179). Catalysed by 3-oxoacyl-[acyl-carrier-protein] synthase II: Caci_3253, Caci_3255, Caci_6812.
1,3,4,6-Tetrachloro-1,4-cyclohexadiene + H2O <=> 2,4,5-Trichloro-2,5-cyclohexadiene-1-ol + Hydrochloric acid (R05369, EC 3.8.1.5). Catalysed by haloalkane dehalogenase: Caci_6469.
2,4,5-Trichloro-2,5-cyclohexadiene-1-ol + H2O <=> 2,5-Dichloro-2,5-cyclohexadiene-1,4-diol + Hydrochloric acid (R05370, EC 3.8.1.5). Catalysed by haloalkane dehalogenase: Caci_6469.

Other genes on the map
Caci_0167: stearoyl-CoA desaturase (Delta-9 desaturase) [K00507; EC 1.14.19.1]
Caci_1212: F-type H+-transporting ATPase subunit a [K02108]
Caci_1214: F-type H+-transporting ATPase subunit b [K02109]
Caci_1213: F-type H+-transporting ATPase subunit c [K02110]
Caci_1216: F-type H+/Na+-transporting ATPase subunit alpha [K02111; EC 7.1.2.2, 7.2.2.1]
Caci_1218: F-type H+/Na+-transporting ATPase subunit beta [K02112; EC 7.1.2.2, 7.2.2.1]
Caci_1215: F-type H+-transporting ATPase subunit delta [K02113]
Caci_1219: F-type H+-transporting ATPase subunit epsilon [K02114]
Caci_1217: F-type H+-transporting ATPase subunit gamma [K02115]
Caci_1668: cytochrome c oxidase subunit I [K02274; EC 7.1.1.9]
Caci_1667: cytochrome c oxidase subunit II [K02275; EC 7.1.1.9]
Caci_1677: cytochrome c oxidase subunit III [K02276; EC 7.1.1.9]
Caci_1961: glucosamine-6-phosphate deaminase [K02564; EC 3.5.99.6]
Caci_1656: cell division protein FtsI (penicillin-binding protein 3) [K03587; EC 3.4.16.4]
Caci_1678: quinol---cytochrome-c reductase cytochrome c subunit [K03889; EC 7.1.1.8]
Caci_1679: quinol---cytochrome c reductase iron-sulfur subunit [K03890; EC 7.1.1.8]
Caci_1680: quinol---cytochrome-c reductase cytochrome b subunit [K03891; EC 7.1.1.8]
Caci_0037: penicillin-binding protein A [K05364]
Caci_7282: penicillin-binding protein 2 [K05515; EC 3.4.16.4]
Caci_1144: serine-type D-Ala-D-Ala carboxypeptidase (penicillin-binding protein 5/6) [K07258; EC 3.4.16.4]
Caci_4462: serine-type D-Ala-D-Ala carboxypeptidase (penicillin-binding protein 5/6) [K07258; EC 3.4.16.4]
Caci_5787: serine-type D-Ala-D-Ala carboxypeptidase (penicillin-binding protein 5/6) [K07258; EC 3.4.16.4]
Caci_8459: serine-type D-Ala-D-Ala carboxypeptidase (penicillin-binding protein 5/6) [K07258; EC 3.4.16.4]
Caci_8432: serine-type D-Ala-D-Ala carboxypeptidase/endopeptidase (penicillin-binding protein 4) [K07259; EC 3.4.16.4, 3.4.21.-]
Caci_2293: zinc D-Ala-D-Ala carboxypeptidase [K07260; EC 3.4.17.14]
Caci_1208: arabinofuranosyltransferase [K13687; EC 2.4.2.-]
Caci_8099: thiosulfate dehydrogenase (quinone) large subunit [K16937; EC 1.8.5.2]
Caci_6373: enediyne biosynthesis protein E2 [K21160]
Caci_6382: enediyne biosynthesis protein E2 [K21160]
Caci_6358: enediyne biosynthesis protein E3 [K21161]
Caci_6372: enediyne biosynthesis protein E3 [K21161]
Caci_6360: enediyne biosynthesis protein E4 [K21162]
Caci_6359: enediyne biosynthesis protein E5 [K21163]
Caci_6371: enediyne biosynthesis protein E7 [K21164]
Caci_6377: enediyne biosynthesis protein E8 [K21165]
Caci_6378: enediyne biosynthesis protein E9 [K21166]
Caci_6381: enediyne biosynthesis protein E11 [K21167]
Caci_6259: phosphatidylinositol-3-phosphatase [K21302; EC 3.1.3.64]
Caci_1669: cytochrome c oxidase subunit IV [K27109; EC 7.1.1.9]

Modules complete in this genome
Valine/isoleucine biosynthesis, pyruvate => valine / 2-oxobutanoate => isoleucine (M00019)
Serine biosynthesis, glycerate-3P => serine (M00020)
Tryptophan biosynthesis, chorismate => tryptophan (M00023)
GABA (gamma-Aminobutyrate) shunt (M00027)
Histidine biosynthesis, PRPP => histidine (M00026)
Ornithine biosynthesis, glutamate => ornithine (M00028)
De novo purine biosynthesis, PRPP + glutamine => IMP (M00048)
Adenine ribonucleotide biosynthesis, IMP => ADP,ATP (M00049)
Guanine ribonucleotide biosynthesis, IMP => GDP,GTP (M00050)
Pyrimidine ribonucleotide biosynthesis, UMP => UDP/UTP,CDP/CTP (M00052)
Deoxyribonucleotide biosynthesis, ADP/GDP/CDP/UDP => dATP/dGTP/dCTP/dUTP (M00053)
beta-Oxidation, acyl-CoA synthesis (M00086)
NADH:quinone oxidoreductase, prokaryotes (M00144)
Succinate dehydrogenase, prokaryotes (M00149)
Citrate cycle, first carbon oxidation, oxaloacetate => 2-oxoglutarate (M00010)
Citrate cycle, second carbon oxidation, 2-oxoglutarate => oxaloacetate (M00011)
Glycolysis, core module involving three-carbon compounds (M00002)
Gluconeogenesis, oxaloacetate => fructose-6P (M00003)
PRPP biosynthesis, ribose-5P => PRPP (M00005)
Glycolysis (Embden-Meyerhof pathway), glucose => pyruvate (M00001)
NAD biosynthesis, aspartate => quinolinate => NAD (M00115)
Pantothenate biosynthesis, valine/L-aspartate => pantothenate (M00119)
Pentose phosphate pathway, non-oxidative phase, fructose-6P => ribose-5P (M00007)
Citrate cycle (TCA cycle, Krebs cycle) (M00009)
Proline biosynthesis, glutamate => proline (M00015)
Lysine biosynthesis, succinyl-DAP pathway, aspartate => lysine (M00016)
Coenzyme A biosynthesis, pantothenate => CoA (M00120)
Heme biosynthesis, plants and bacteria, glutamate => heme (M00121)
Cobalamin biosynthesis, cobyrinate a,c-diamide => cobalamin (M00122)
Biotin biosynthesis, pimeloyl-ACP/CoA => biotin (M00123)
C5 isoprenoid biosynthesis, non-mevalonate pathway (M00096)
Assimilatory sulfate reduction, sulfate => H2S (M00176)
Purine degradation, xanthine => urea (M00546)
Cytochrome bc1 complex respiratory unit (M00151)
Cytochrome c oxidase, prokaryotes (M00155)
Glycine cleavage system (M00621)
Galactose degradation, Leloir pathway, galactose => alpha-D-glucose-1P (M00632)
UDP-Gal biosynthesis, Gal => UDP-Gal (M00554)
Dissimilatory nitrate reduction, nitrate => ammonia (M00530)
Isoleucine biosynthesis, threonine => 2-oxobutanoate => isoleucine (M00570)
F-type ATPase, prokaryotes and chloroplasts (M00157)
Phosphate acetyltransferase-acetate kinase pathway, acetyl-CoA => acetate (M00579)
Leucine biosynthesis, 2-oxoisovalerate => 2-oxoisocaproate (M00432)
Fatty acid biosynthesis, initiation (M00082)
CAM (Crassulacean acid metabolism), dark (M00168)
Pyruvate oxidation, pyruvate => acetyl-CoA (M00307)
beta-Oxidation (M00087)
9-membered enediyne core biosynthesis, malonyl-CoA => 3-hydroxyhexadeca-4,6,8,10,12,14-hexaenoyl-ACP => 9-membered enediyne core (M00824)
Arginine biosynthesis, ornithine => arginine (M00844)
Siroheme biosynthesis, glutamyl-tRNA => siroheme (M00846)
dTDP-L-Rha biosynthesis, Glc-1P => dTDP-L-Rha (M00793)
Glycogen biosynthesis, glucose-1P => glycogen/starch (M00854)
Lipoic acid biosynthesis, plants and bacteria, octanoyl-ACP => dihydrolipoyl-E2/H (M00881)
Pyrimidine deoxyribonucleotide biosynthesis, UDP => dTTP (M00938)
Proline metabolism (M00972)
Guanine ribonucleotide degradation, GMP => Urate (M00959)
Heme biosynthesis, bacteria, glutamyl-tRNA => coproporphyrin III => heme (M00926)
UDP-GlcNAc biosynthesis, prokaryotes, Fru-6P => UDP-GlcNAc (M00909)
Adenine ribonucleotide degradation, AMP => Urate (M00958)
Pyridoxal phosphate biosynthesis, R5P + glyceraldehyde-3P + glutamine => pyridoxal-P (M00916)
Menaquinone biosynthesis, futalosine pathway (M00930)
UDP-MurNAc biosynthesis, Fru-6P => UDP-MurNAc (M00995)
Deferoxamine biosynthesis, lysine => deferoxamine E/B (M01053)
Ornithine-ammonia cycle (M00978)
UDP-ManNAcA biosynthesis, UDP-GlcNAc => UDP-ManNAcA (M01014)
GDP-Man biosynthesis, Fru-6P => GDP-Man (M01000)

Related pathways
Glycolysis / Gluconeogenesis; Citrate cycle (TCA cycle); Pentose phosphate pathway; Pentose and glucuronate interconversions; Fructose and mannose metabolism; Galactose metabolism; Ascorbate and aldarate metabolism; Fatty acid biosynthesis; Fatty acid degradation; Mycolic acid biosynthesis; Ubiquinone and other terpenoid-quinone biosynthesis; Oxidative phosphorylation; Arginine biosynthesis; Purine metabolism; Pyrimidine metabolism; Alanine, aspartate and glutamate metabolism; Tetracycline biosynthesis; Glycine, serine and threonine metabolism; Monobactam biosynthesis; Cysteine and methionine metabolism; Valine, leucine and isoleucine degradation; Valine, leucine and isoleucine biosynthesis; Lysine biosynthesis; Lysine degradation; Penicillin and cephalosporin biosynthesis; Arginine and proline metabolism; Carbapenem biosynthesis; Histidine metabolism; Tyrosine metabolism; Phenylalanine metabolism; Chlorocyclohexane and chlorobenzene degradation; Benzoate degradation; Fluorobenzoate degradation; Tryptophan metabolism; Phenylalanine, tyrosine and tryptophan biosynthesis; Novobiocin biosynthesis; Phenazine biosynthesis; beta-Alanine metabolism; Taurine and hypotaurine metabolism; Phosphonate and phosphinate metabolism; Selenocompound metabolism; Cyanoamino acid metabolism; D-Amino acid metabolism; Glutathione metabolism; Starch and sucrose metabolism; Other glycan degradation; Other types of O-glycan biosynthesis; Mannose type O-glycan biosynthesis; Amino sugar and nucleotide sugar metabolism; Streptomycin biosynthesis; Polyketide sugar unit biosynthesis; Acarbose and validamycin biosynthesis; Biosynthesis of various nucleotide sugars; O-Antigen repeat unit biosynthesis; Exopolysaccharide biosynthesis; Peptidoglycan biosynthesis; Teichoic acid biosynthesis; Glycerolipid metabolism; Inositol phosphate metabolism; Glycerophospholipid metabolism; Sulfoquinovose metabolism; Arabinogalactan biosynthesis - Mycobacterium; alpha-Linolenic acid metabolism; Sphingolipid metabolism; Pyruvate metabolism; Xylene degradation; Toluene degradation; Polycyclic aromatic hydrocarbon degradation; Chloroalkane and chloroalkene degradation; Naphthalene degradation; Aminobenzoate degradation; Glyoxylate and dicarboxylate metabolism; Propanoate metabolism; Styrene degradation; Butanoate metabolism; C5-Branched dibasic acid metabolism; One carbon pool by folate; Methane metabolism; Carbon fixation by Calvin cycle; Other carbon fixation pathways; Thiamine metabolism; Riboflavin metabolism; Vitamin B6 metabolism; Nicotinate and nicotinamide metabolism; Pantothenate and CoA biosynthesis; Biotin metabolism; Lipoic acid metabolism; Folate biosynthesis; Atrazine degradation; Porphyrin metabolism; Terpenoid backbone biosynthesis; Carotenoid biosynthesis; Pinene, camphor and geraniol degradation; Sesquiterpenoid and triterpenoid biosynthesis; Nitrogen metabolism; Sulfur metabolism; Caprolactam degradation; Degradation of flavonoids; Biosynthesis of various siderophores; Steroid degradation; Biosynthesis of various plant secondary metabolites; Biosynthesis of unsaturated fatty acids; Biosynthesis of vancomycin group antibiotics; Biosynthesis of type II polyketide backbone; Biosynthesis of type II polyketide products; Biosynthesis of enediyne antibiotics
